One subsystem of Path2Models BMID000000141502, a genome-scale metabolic model of Escherichia coli O139:H28 (strain E24377A / ETEC): 5 reactions and 17 genes.
The model assigns no subsystems; reactions are grouped by the KEGG pathway of their KEGG reaction, so a group may be only a fragment of its pathway. Arrows are two-way because the pipeline did not curate directions.

- H2O + citraconate(2-) ⇌ D-erythro-3-methylmalate(2-) in the intracellular. R03898 (EC 4.2.1.35), encoded by EcE24377A_0074 or EcE24377A_0075. KEGG R03898.
- NADH(2-) + CO(2) + 2-oxobutanoate ⇌ D-erythro-3-methylmalate(2-) + NAD(+) in the intracellular. (2R,3S)-3-methylmalate:NAD+ oxidoreductase (EC 1.1.1.85, 1.1.1.n5), encoded by EcE24377A_0076. KEGG R00994.
- H2O + citraconate(2-) ⇌ D-citramalate(2-) in the intracellular. (R)-2-Methylmalate hydro-lyase (EC 4.2.1.35), encoded by EcE24377A_0074 or EcE24377A_0075. KEGG R03896.
- H(+) + 2 pyruvate ⇌ CO(2) + 2-acetyllactate in the intracellular. pyruvate:pyruvate acetaldehydetransferase (decarboxylating) (EC 2.2.1.6, 4.1.3.18), encoded by EcE24377A_0079 or EcE24377A_0080 or EcE24377A_4179 or EcE24377A_4180 or EcE24377A_4279 or EcE24377A_4280 or MetaCyc_GH7P_79_MONOMER or MetaCyc_GH7P_80_MONOMER or MetaCyc_GH7P_4155_MONOMER or MetaCyc_GH7P_4156_MONOMER or MetaCyc_GH7P_4257_MONOMER or MetaCyc_GH7P_4258_MONOMER. KEGG R00006, R00226.
- CoA + itaconate(2-) + ATP ⇌ itaconyl-CoA(5-) + ADP + phosphate in the intracellular. Itaconate:CoA ligase (ADP-forming) (EC 6.2.1.5), encoded by EcE24377A_0754 or EcE24377A_0755. KEGG R02404.

Subsystem: C5-Branched dibasic acid metabolism